One subsystem of Path2Models BMID000000140307, a genome-scale metabolic model of Streptococcus pneumoniae (strain ATCC BAA-255 / R6): 43 reactions and 56 genes.
The model assigns no subsystems; reactions are grouped by the KEGG pathway of their KEGG reaction, so a group may be only a fragment of its pathway. Arrows are two-way because the pipeline did not curate directions.

- D-fructofuranose 1,6-bisphosphate(4-) <-> D-glyceraldehyde 3-phosphate + glycerone phosphate in the intracellular. D-fructose-1,6-bisphosphate D-glyceraldehyde-3-phosphate-lyase (glycerone-phosphate-forming) (EC 4.1.2.13), encoded by spr0530 or MetaCyc_GJC8_537_MONOMER.
- H(+) + NADH(2-) + 3-phosphonato-D-glyceroyl phosphate(4-) <-> D-glyceraldehyde 3-phosphate + NAD(+) + phosphate in the intracellular. D-glyceraldehyde-3-phosphate:NAD+ oxidoreductase (phosphorylating) (EC 1.2.1.12, 1.2.1.13, 1.2.1.59), encoded by spr1825 or MetaCyc_GJC8_1876_MONOMER.
- glycerone phosphate <-> D-glyceraldehyde 3-phosphate in the intracellular. D-glyceraldehyde-3-phosphate aldose-ketose-isomerase (EC 5.3.1.1), encoded by spr1432 or MetaCyc_GJC8_1445_MONOMER.
- H2O + NADP(+) + D-glyceraldehyde 3-phosphate <-> 2 H(+) + 3-phospho-D-glycerate + NADPH in the intracellular. D-glyceraldehyde 3-phosphate:NADP+ oxidoreductase (EC 1.2.1.9), encoded by spr1028 or MetaCyc_GJC8_1040_MONOMER.
- 3-phospho-D-glycerate <-> 2-phospho-D-glycerate in the intracellular. 2-Phospho-D-glycerate 2,3-phosphomutase (EC 5.4.2.1, 5.4.2.4), encoded by spr0219 or spr0887 or spr1499 or MetaCyc_GJC8_226_MONOMER or MetaCyc_GJC8_898_MONOMER or MetaCyc_GJC8_1513_MONOMER.
- H2O + phosphoenolpyruvate <-> 2-phospho-D-glycerate in the intracellular. 2-phospho-D-glycerate hydro-lyase (phosphoenolpyruvate-forming) (EC 4.2.1.11), encoded by spr1036 or MetaCyc_GJC8_1048_MONOMER.
- 3-phosphonato-D-glyceroyl phosphate(4-) + ADP <-> 3-phospho-D-glycerate + ATP in the intracellular. ATP:3-phospho-D-glycerate 1-phosphotransferase (EC 2.7.2.3), encoded by spr0441 or MetaCyc_GJC8_449_MONOMER.
- 2 H(+) + 3-phospho-D-glycerate + 2 reduced ferredoxin <-> 2 oxidized ferredoxin + H2O + D-glyceraldehyde 3-phosphate in the intracellular. D-glyceraldehyde-3-phosphate:ferredoxin oxidoreductase (EC 1.2.7.5, 1.2.7.6), encoded by spr1028.
- H(+) + 3-phosphonato-D-glyceroyl phosphate(4-) + NADPH <-> NADP(+) + D-glyceraldehyde 3-phosphate + phosphate in the intracellular. D-glyceraldehyde-3-phosphate:NADP+ oxidoreductase (phosphorylating) (EC 1.2.1.13, 1.2.1.59), encoded by spr1825.
- H(+) + NADPH + acetaldehyde <-> ethanol + NADP(+) in the intracellular. Ethanol:NADP+ oxidoreductase (EC 1.1.1.1, 1.1.1.184, 1.1.1.191, 1.1.1.2, 1.1.1.21, 1.1.1.215, 1.1.1.263, 1.1.1.265, 1.1.1.283, 1.1.1.71, 1.1.1.72, 1.1.1.79, 1.1.1.91), encoded by spr0262 or spr1670 or spr1837 or spr1866.
- H(+) + NADH(2-) + acetaldehyde <-> ethanol + NAD(+) in the intracellular. ethanol:NAD+ oxidoreductase (EC 1.1.1.1, 1.1.1.6, 1.1.1.71, 1.1.1.78), encoded by spr0262 or spr1670 or spr1837 or spr1866 or MetaCyc_GJC8_269_MONOMER or MetaCyc_GJC8_1684_MONOMER or MetaCyc_GJC8_1916_MONOMER or MetaCyc_GJC8_2029_MONOMER.
- 2 H(+) + 2 ferrocytochrome c + acetaldehyde <-> 2 ferricytochrome c + ethanol in the intracellular. ethanol:cytochrome c oxidoreductase (EC 1.1.2.8), encoded by spr0262 or spr1670 or spr1837 or spr1866.
- 2 H(+) + 2 a reduced cytochrome cL + acetaldehyde <-> ethanol + 2 Cytochrome cL in the intracellular. ethanol:cytochrome c oxidoreductase (EC 1.1.2.7), encoded by spr0262 or spr1670 or spr1837 or spr1866.
- H(+) + NADH(2-) + pyruvate <-> (S)-lactate + NAD(+) in the intracellular. (S)-Lactate:NAD+ oxidoreductase (EC 1.1.1.27), encoded by spr1100 or MetaCyc_GJC8_1111_MONOMER.
- H(+) + NADH(2-) + Enzyme N6-(lipoyl)lysine <-> dihydrolipoylprotein + NAD(+) in the intracellular. enzyme N6-(dihydrolipoyl)lysine:NAD+ oxidoreductase (EC 1.8.1.4), encoded by spr1048 or spr1049 or spr1050 or spr1051.
- dihydrolipoylprotein + acetyl-CoA(4-) <-> CoA + [Dihydrolipoyllysine-residue acetyltransferase] S-acetyldihydrolipoyllysine in the intracellular. acetyl-CoA:enzyme N6-(dihydrolipoyl)lysine S-acetyltransferase (EC 2.3.1.12), encoded by spr1049 or spr1048 or spr1050 or spr1051.
- H(+) + [Dihydrolipoyllysine-residue acetyltransferase] S-acetyldihydrolipoyllysine + Thiamine diphosphate <-> 2-Hydroxyethyl-ThPP + Enzyme N6-(lipoyl)lysine in the intracellular. R03270 (EC 1.2.4.1), encoded by spr1050 or spr1051 or spr1048 or spr1049.
- H(+) + H(+) + pyruvate + Thiamine diphosphate <-> CO(2) + 2-Hydroxyethyl-ThPP in the intracellular. pyruvate:thiamin diphosphate acetaldehydetransferase (decarboxylating) (EC 1.2.4.1, 2.2.1.6, 4.1.1.1), encoded by spr1050 or spr1051 or spr0401 or spr0402 or spr1048 or spr1049.
- H(+) + CO(2) + reduced ferredoxin + acetyl-CoA(4-) <-> CoA + oxidized ferredoxin + pyruvate in the intracellular. pyruvate:ferredoxin 2-oxidoreductase (CoA-acetylating) (EC 1.2.7.-, 1.2.7.1), encoded by spr0232 or spr0415 or spr1048 or spr1049 or spr1050 or spr1051.
- pyruvate + ATP <-> H(+) + ADP + phosphoenolpyruvate in the intracellular. ATP:pyruvate 2-O-phosphotransferase (EC 2.7.1.40), encoded by spr0797 or spr1775 or MetaCyc_GJC8_808_MONOMER.
- CO(2) + ADP + phosphoenolpyruvate <-> ATP + oxaloacetate in the intracellular. ATP:oxaloacetate carboxy-lyase (transphosphorylating;phosphoenolpyruvate-forming) (EC 4.1.1.49), encoded by spr0974.
- H(+) + oxaloacetate + GTP <-> CO(2) + GDP(2-) + phosphoenolpyruvate in the intracellular. GTP:oxaloacetate carboxy-lyase (adding GTP;phosphoenolpyruvate-forming) (EC 4.1.1.32), encoded by spr0974.
- H(+) + CO(2) + phosphoenolpyruvate + IDP <-> ITP(3-) + oxaloacetate in the intracellular. ITP:oxaloacetate carboxy-lyase (adding ITP; phosphoenolpyruvate-forming) (EC 4.1.1.32, 4.1.1.49), encoded by spr0974.
- H(+) + D-fructofuranose 1,6-bisphosphate(4-) + ADP <-> ATP + beta-D-fructofuranose 6-phosphate(2-) in the intracellular. ATP:D-fructose-6-phosphate 1-phosphotransferase (EC 2.7.1.11), encoded by spr0796 or MetaCyc_GJC8_807_MONOMER.
- beta-D-fructofuranose 6-phosphate(2-) <-> alpha-D-glucose 6-phosphate(2-) in the intracellular. alpha-D-Glucose 6-phosphate ketol-isomerase (EC 5.3.1.9), encoded by spr1882 or MetaCyc_GJC8_1948_MONOMER.
- 2 H(+) + alpha-D-glucose 6-phosphate(2-) + Protein histidine <-> D-glucopyranose + Protein N(pi)-phospho-L-histidine in the intracellular. Protein-N(pai)-phosphohistidine:sugar N(pai)-phosphotransferase (EC 2.7.1.69), encoded by spr0668 or spr1528.
- 2 H(+) + arbutin 6-phosphate + Protein histidine <-> hydroquinone O-beta-D-glucopyranoside + Protein N(pi)-phospho-L-histidine in the intracellular. Protein-N(pai)-phosphohistidine:sugar N(pai)-phosphotransferase (EC 2.7.1.69), encoded by spr0668.
- 2 H(+) + salicin-6-phosphate + Protein histidine <-> salicin + Protein N(pi)-phospho-L-histidine in the intracellular. Protein-N(pai)-phosphohistidine:sugar N(pai)-phosphotransferase (EC 2.7.1.69), encoded by spr0668.
- alpha-D-glucose 6-phosphate(2-) <-> alpha-D-glucose 1-phosphate(2-) in the intracellular. alpha-D-Glucose 1-phosphate 1,6-phosphomutase (EC 5.4.2.10, 5.4.2.2, 5.4.2.5, 5.4.2.6, 5.4.2.8), encoded by spr1351 or MetaCyc_GJC8_1364_MONOMER.
- alpha-D-glucose 6-phosphate(2-) <-> beta-D-glucose 6-phosphate(2-) in the intracellular. alpha-D-Glucose 6-phosphate ketol-isomerase (EC 5.1.3.15, 5.3.1.9), encoded by spr1882.
- beta-D-fructofuranose 6-phosphate(2-) <-> beta-D-glucose 6-phosphate(2-) in the intracellular. D-glucose-6-phosphate aldose-ketose-isomerase (EC 5.3.1.9), encoded by spr1882 or MetaCyc_GJC8_1948_MONOMER.
- H(+) + beta-D-glucose 6-phosphate(2-) + ADP <-> beta-D-glucose + ATP in the intracellular. ATP:beta-D-glucose 6-phosphotransferase (EC 2.7.1.1, 2.7.1.2), encoded by spr0584 or MetaCyc_GJC8_591_MONOMER.
- beta-D-glucose <-> alpha-D-glucose in the intracellular. D-glucose 1-epimerase (EC 5.1.3.3), encoded by spr0065.
- H(+) + alpha-D-glucose 6-phosphate(2-) + ADP <-> ATP + alpha-D-glucose in the intracellular. ATP:alpha-D-glucose 6-phosphotransferase (EC 2.7.1.1, 2.7.1.2), encoded by spr0584.
- H2O + alpha-D-glucose 6-phosphate(2-) <-> phosphate + alpha-D-glucose in the intracellular. alpha-D-Glucose 6-phosphate phosphohydrolase (EC 3.1.3.9), encoded by spr0584.
- an oligophosphate + alpha-D-glucose <-> an oligophosphate + alpha-D-glucose 6-phosphate(2-) in the intracellular. Polyphosphate:D-glucose 6-phosphotransferase (EC 2.7.1.63), encoded by spr0584.
- beta-D-glucose + an oligophosphate <-> an oligophosphate + beta-D-glucose 6-phosphate(2-) in the intracellular. Polyphosphate:D-glucose 6-phosphotransferase (EC 2.7.1.63), encoded by spr0584.
- H2O + arbutin 6-phosphate <-> hydroquinone + beta-D-glucose 6-phosphate(2-) in the intracellular. Arbutin 6-phosphate glucohydrolase (EC 3.2.1.86), encoded by spr0244 or spr0276 or spr0506 or MetaCyc_GJC8_283_MONOMER or MetaCyc_GJC8_514_MONOMER.
- H2O + salicin-6-phosphate <-> salicyl alcohol + beta-D-glucose 6-phosphate(2-) in the intracellular. Salicin 6-phosphate glucohydrolase (EC 3.2.1.86), encoded by spr0244 or spr0276 or spr0506 or MetaCyc_GJC8_283_MONOMER or MetaCyc_GJC8_514_MONOMER.
- H(+) + AMP + beta-D-glucose 6-phosphate(2-) <-> beta-D-glucose + ADP in the intracellular. ADP:D-glucose 6-phosphotransferase (EC 2.7.1.147), encoded by spr0584.
- H(+) + AMP + alpha-D-glucose 6-phosphate(2-) <-> ADP + alpha-D-glucose in the intracellular. ADP:D-glucose 6-phosphotransferase (EC 2.7.1.147), encoded by spr0584.
- H2O + D-fructofuranose 1,6-bisphosphate(4-) <-> beta-D-fructofuranose 6-phosphate(2-) + phosphate in the intracellular. D-Fructose-1,6-bisphosphate 1-phosphohydrolase (EC 3.1.3.11), encoded by spr0796.
- H(+) + AMP + D-fructofuranose 1,6-bisphosphate(4-) <-> ADP + beta-D-fructofuranose 6-phosphate(2-) in the intracellular. ADP:D-fructose-6-phosphate 1-phosphotransferase (EC 2.7.1.146), encoded by spr0796.

Subsystem: Glycolysis / Gluconeogenesis